One subsystem of ecoli_k12_genome (kshitijtandon/fisabio-gapseq-workshop), a genome-scale metabolic model of an organism or community that the file does not name: 3 reactions and 1 gene.

- H+ + Carboxyphosphonoenolpyruvate ⇌ CO2 + (Hydroxyphosphinyl)pyruvate in the cytosol. 1-Carboxyvinyl carboxyphosphonate phosphorylmutase (decarboxylating) (EC 2.7.8.23), encoded by NP_414865.1. KEGG R05165; MetaNetX MNXR109366.
- Carboxyphosphonopyruvate ⇌ 2 H+ + CO2 + (Hydroxyphosphinyl)pyruvate in the cytosol. carboxyphosphonopyruvate carboxy-lyase (EC 2.7.8.23), encoded by NP_414865.1. KEGG R08869; MetaNetX MNXR112361.
- 3 H+ + Carboxyphosphonoenolpyruvate ⇌ Carboxyphosphonopyruvate in the cytosol. 1-carboxyvinyl carboxyphosphonate phosphorylmutase (EC 2.7.8.23), encoded by NP_414865.1. KEGG R08868; MetaNetX MNXR112360.

Subsystem: phosalacine biosynthesis